# Metabolic pathways - Pseudoalteromonas sp. PS1M3 (part 5 of 6)
KEGG pathway psps01100
Organism: Pseudoalteromonas sp. PS1M3 (Prokaryotes > Bacteria > other Gammaproteobacteria > Pseudoalteromonas)
Projected from a reference pathway through KEGG orthologs, so not all of it need apply to this organism.
Only part of this genome's gene assignments is listed here.

Further reactions
  D-Ribose 5-phosphate <=> 5-Phospho-alpha-D-ribose 1-diphosphate. ATP + D-Ribose 5-phosphate <=> AMP + 5-Phospho-alpha-D-ribose 1-diphosphate (R01049, EC 2.7.6.1). Catalysed by ribose-phosphate pyrophosphokinase: prs (PS1M3_20900).
  2-Oxoadipate <=> Glutaryl-CoA. 2-Oxoadipate + CoA + NAD+ <=> Glutaryl-CoA + CO2 + NADH + H+ (R01933, EC 1.2.1.-). Catalysed by 2-oxoglutarate dehydrogenase E2 component (dihydrolipoamide succinyltransferase): sucB (PS1M3_16700).
  Malonyl-[acyl-carrier protein] + Hexadecanoyl-[acp] <=> 3-Oxostearoyl-[acp]. Hexadecanoyl-[acp] + Malonyl-[acyl-carrier protein] <=> 3-Oxostearoyl-[acp] + Acyl-carrier protein + CO2 (R07762, EC 2.3.1.179, 2.3.1.41). Catalysed by 3-oxoacyl-[acyl-carrier-protein] synthase I: fabB; 3-oxoacyl-[acyl-carrier-protein] synthase II: fabF.
  (3R)-3-Hydroxyoctadecanoyl-[acyl-carrier protein] <=> (2E)-Octadecenoyl-[acp]. (3R)-3-Hydroxyoctadecanoyl-[acyl-carrier protein] <=> (2E)-Octadecenoyl-[acp] + H2O (R07764, EC 2.3.1.-, 4.2.1.-). Catalysed by 3-hydroxyacyl-[acyl-carrier-protein] dehydratase: fabZ.
  Acetoacetyl-CoA <=> Acetoacetate. Succinyl-CoA + Acetoacetate <=> Succinate + Acetoacetyl-CoA (R00410, EC 2.8.3.5). Catalysed by 3-oxoacid CoA-transferase subunit A: dhcA (PS1M3_15360); 3-oxoacid CoA-transferase subunit B: liuG (PS1M3_15350).
  (S)-3-Hydroxybutanoyl-CoA <=> (R)-3-Hydroxybutanoyl-CoA (R03276, EC 5.1.2.3). Catalysed by 3-hydroxyacyl-CoA dehydrogenase / enoyl-CoA hydratase / 3-hydroxybutyryl-CoA epimerase: fadJ; 3-hydroxyacyl-CoA dehydrogenase / enoyl-CoA hydratase / 3-hydroxybutyryl-CoA epimerase / enoyl-CoA isomerase: fadB.
  Crotonoyl-CoA <=> Butanoyl-CoA. Butanoyl-CoA + NAD+ <=> Crotonoyl-CoA + NADH + H+ (R01171, EC 1.3.1.44). Catalysed by enoyl-[acyl-carrier protein] reductase / trans-2-enoyl-CoA reductase (NAD+): fabV.
  Propanoyl-CoA <=> 2-Methylacetoacetyl-CoA. Propanoyl-CoA + Acetyl-CoA <=> CoA + 2-Methylacetoacetyl-CoA (R00927, EC 2.3.1.16). Catalysed by acetyl-CoA acyltransferase: fadA, fadI.
  Propanoyl-CoA <=> Enzyme N6-(S-propyldihydrolipoyl)lysine. Propanoyl-CoA + Enzyme N6-(dihydrolipoyl)lysine <=> CoA + Enzyme N6-(S-propyldihydrolipoyl)lysine (R10998, EC 2.3.1.168). Catalysed by 2-oxoisovalerate dehydrogenase E2 component (dihydrolipoyl transacylase): bkdB.
  2,5-Dichloro-4-oxohex-2-enedioate <=> 2,5-Dichloro-carboxymethylenebut-2-en-4-olide. 2,5-Dichloro-carboxymethylenebut-2-en-4-olide + H2O <=> 2,5-Dichloro-4-oxohex-2-enedioate (R06835, EC 3.1.1.45). Catalysed by carboxymethylenebutenolidase: PS1M3_18390.
  L-Glutamate <=> L-Glutamine. L-Glutamine + H2O <=> L-Glutamate + Ammonia (R00256, EC 3.5.1.2, 6.3.5.5). Catalysed by glutaminase: glsA (PS1M3_06320); carbamoyl-phosphate synthase large subunit: carB; carbamoyl-phosphate synthase small subunit: carA.
  L-Glutamate <=> D-Glutamate (R00260, EC 5.1.1.3). Catalysed by glutamate racemase: murI (PS1M3_02490).
  2-Oxoglutarate <=> L-Glutamate. 2 L-Glutamate + NADP+ <=> L-Glutamine + 2-Oxoglutarate + NADPH + H+ (R00114, EC 1.4.1.13). Catalysed by glutamate synthase (NADPH) large chain: gltB; glutamate synthase (NADPH) small chain: gltD.
  L-Glutamate <=> (S)-1-Pyrroline-5-carboxylate. (S)-1-Pyrroline-5-carboxylate + NAD+ + 2 H2O <=> L-Glutamate + NADH + H+ (R00707, EC 1.2.1.88). Catalysed by RHH-type transcriptional regulator, proline utilization regulon repressor / proline dehydrogenase / delta 1-pyrroline-5-carboxylate dehydrogenase: putA.
  2-Oxoglutarate <=> L-Glutamate. L-Glutamate + NAD+ + H2O <=> 2-Oxoglutarate + Ammonia + NADH + H+ (R00243, EC 1.4.1.2). Catalysed by glutamate dehydrogenase: gdh (PS1M3_16950).
  Glyoxylate <=> Glycolate. Glycolate + NADP+ <=> Glyoxylate + NADPH + H+ (R00465, EC 1.1.1.79). Catalysed by glyoxylate/hydroxypyruvate reductase: ghrA.
  (4R)-4-Hydroxy-2-oxoglutarate <=> L-erythro-4-Hydroxyglutamate. L-erythro-4-Hydroxyglutamate + 2-Oxoglutarate <=> (4R)-4-Hydroxy-2-oxoglutarate + L-Glutamate (R05052, EC 2.6.1.1). Catalysed by aspartate aminotransferase: aspC.
  L-erythro-4-Hydroxyglutamate <=> L-1-Pyrroline-3-hydroxy-5-carboxylate. L-1-Pyrroline-3-hydroxy-5-carboxylate + NAD+ + 2 H2O <=> L-erythro-4-Hydroxyglutamate + NADH + H+ (R04444, EC 1.2.1.88). Catalysed by RHH-type transcriptional regulator, proline utilization regulon repressor / proline dehydrogenase / delta 1-pyrroline-5-carboxylate dehydrogenase: putA.
  L-erythro-4-Hydroxyglutamate <=> L-1-Pyrroline-3-hydroxy-5-carboxylate. L-1-Pyrroline-3-hydroxy-5-carboxylate + NADP+ + 2 H2O <=> L-erythro-4-Hydroxyglutamate + NADPH + H+ (R04445, EC 1.2.1.88). Catalysed by RHH-type transcriptional regulator, proline utilization regulon repressor / proline dehydrogenase / delta 1-pyrroline-5-carboxylate dehydrogenase: putA.
  L-erythro-4-Hydroxyglutamate <=> L-4-Hydroxyglutamate semialdehyde. L-erythro-4-Hydroxyglutamate + NADH + H+ <=> L-4-Hydroxyglutamate semialdehyde + NAD+ + H2O (R05051, EC 1.2.1.88). Catalysed by RHH-type transcriptional regulator, proline utilization regulon repressor / proline dehydrogenase / delta 1-pyrroline-5-carboxylate dehydrogenase: putA.
  Glycine <=> L-2-Amino-3-oxobutanoic acid. Acetyl-CoA + Glycine <=> CoA + L-2-Amino-3-oxobutanoic acid (R00371, EC 2.3.1.29). Catalysed by glycine C-acetyltransferase: kbl (PS1M3_06510).
  L-Threonine <=> L-2-Amino-3-oxobutanoic acid. L-Threonine + NAD+ <=> L-2-Amino-3-oxobutanoic acid + NADH + H+ (R01465, EC 1.1.1.103). Catalysed by threonine 3-dehydrogenase: tdh (PS1M3_06520).
  Acetate <=> Acetyl adenylate. ATP + Acetate <=> Diphosphate + Acetyl adenylate (R00316, EC 6.2.1.1). Catalysed by acetyl-CoA synthetase: acsA.
  Acetyl adenylate <=> Acetyl-CoA. Acetyl adenylate + CoA <=> AMP + Acetyl-CoA (R00236, EC 6.2.1.1). Catalysed by acetyl-CoA synthetase: acsA.
  L-Cysteate <=> 3-Sulfopyruvate. L-Cysteate + 2-Oxoglutarate <=> 3-Sulfopyruvate + L-Glutamate (R02433, EC 2.6.1.1). Catalysed by aspartate aminotransferase: aspC.
  D-Alanine <=> D-Alanyl-D-alanine. ATP + 2 D-Alanine <=> ADP + Orthophosphate + D-Alanyl-D-alanine (R01150, EC 6.3.2.4). Catalysed by D-alanine-D-alanine ligase: ddlB (PS1M3_05400).
  L-Cysteine <=> D-Cysteine (R00903, EC 5.1.1.10). Catalysed by amino-acid racemase: ygeA.
  3-Sulfinylpyruvate <=> 3-Sulfino-L-alanine. 3-Sulfino-L-alanine + 2-Oxoglutarate <=> 3-Sulfinylpyruvate + L-Glutamate (R02619, EC 2.6.1.1). Catalysed by aspartate aminotransferase: aspC.
  Mercaptopyruvate <=> L-Cysteine. L-Cysteine + 2-Oxoglutarate <=> Mercaptopyruvate + Glutamate (R00896, EC 2.6.1.1). Catalysed by aspartate aminotransferase: aspC.
  Phosphoenolpyruvate <=> Pyruvate. Nucleoside triphosphate + Pyruvate <=> NDP + Phosphoenolpyruvate (R02320, EC 2.7.1.40). Catalysed by pyruvate kinase: pykA.
  Oxaloacetate <=> L-Aspartate. L-Aspartate + H2O + Oxygen <=> Oxaloacetate + Ammonia + Hydrogen peroxide (R00357, EC 1.4.3.16). Catalysed by L-aspartate oxidase: nadB.
  Oxaloacetate <=> Pyruvate. Oxaloacetate + 2 Sodium cation <=> Pyruvate + CO2 + 2 Sodium cation (R12212, EC 7.2.4.2). Catalysed by oxaloacetate decarboxylase (Na+ extruding) subunit alpha: oadA (PS1M3_26640); oxaloacetate decarboxylase (Na+ extruding) subunit gamma: oadG (PS1M3_26650); carboxybiotin decarboxylase: oadB (PS1M3_26630).
  2-Oxoglutarate <=> Succinyl-CoA. 2-Oxoglutarate + CoA + NAD+ <=> Succinyl-CoA + CO2 + NADH + H+ (R08549, EC 1.2.1.105). Catalysed by 2-oxoglutarate dehydrogenase E1 component: sucA (PS1M3_16710); 2-oxoglutarate dehydrogenase E2 component (dihydrolipoamide succinyltransferase): sucB.
  D-Glutamate <=> D-Glutamine. D-Glutamine + H2O <=> D-Glutamate + Ammonia (R01579, EC 3.5.1.2). Catalysed by glutaminase: glsA.
  L-Glutamine <=> D-Glutamine (R00579, EC 5.1.1.10). Catalysed by amino-acid racemase: ygeA.
  2-Methylprop-2-enoyl-CoA <=> (S)-3-Hydroxyisobutyryl-CoA. 2-Methylprop-2-enoyl-CoA + H2O <=> (S)-3-Hydroxyisobutyryl-CoA (R04224, EC 4.2.1.17). Catalysed by 3-hydroxyacyl-CoA dehydrogenase / enoyl-CoA hydratase / 3-hydroxybutyryl-CoA epimerase: fadJ; 3-hydroxyacyl-CoA dehydrogenase / enoyl-CoA hydratase / 3-hydroxybutyryl-CoA epimerase / enoyl-CoA isomerase: fadB.
  (S)-3-Hydroxyisobutyrate <=> (S)-Methylmalonate semialdehyde. (S)-3-Hydroxyisobutyrate + NAD+ <=> (S)-Methylmalonate semialdehyde + NADH + H+ (R05066, EC 1.1.1.31). Catalysed by 3-hydroxyisobutyrate dehydrogenase: ivdF (PS1M3_15480).
  (S)-Methylmalonate semialdehyde <=> Propanoyl-CoA. (S)-Methylmalonate semialdehyde + CoA + NAD+ <=> Propanoyl-CoA + CO2 + NADH + H+ (R00935, EC 1.2.1.27). Catalysed by malonate-semialdehyde dehydrogenase (acetylating) / methylmalonate-semialdehyde dehydrogenase: ivdB.
  2-Methylpropanoyl-CoA <=> [Dihydrolipoyllysine-residue (2-methylpropanoyl)transferase] S-(2-methylpropanoyl)dihydrolipoyllysine. 2-Methylpropanoyl-CoA + Enzyme N6-(dihydrolipoyl)lysine <=> CoA + [Dihydrolipoyllysine-residue (2-methylpropanoyl)transferase] S-(2-methylpropanoyl)dihydrolipoyllysine (R02662, EC 2.3.1.168). Catalysed by 2-oxoisovalerate dehydrogenase E2 component (dihydrolipoyl transacylase): bkdB.
  L-Phenylalanine <=> 2-Phenylacetamide. L-Phenylalanine + Oxygen <=> 2-Phenylacetamide + CO2 (R00698, EC 1.11.1.21). Catalysed by catalase-peroxidase: katG1 (PS1M3_33860).
  L-Phenylalanine <=> L-Tyrosine. Tetrahydrobiopterin + L-Phenylalanine + Oxygen <=> Dihydrobiopterin + L-Tyrosine + H2O (R01795, EC 1.14.16.1). Catalysed by phenylalanine-4-hydroxylase: phhA (PS1M3_09830).
  Mandelonitrile <=> Prunasin. Prunasin + H2O <=> Mandelonitrile + D-Glucose (R02558, EC 3.2.1.21). Catalysed by beta-glucosidase: celD_1 (PS1M3_12620), celD_2 (PS1M3_12940); beta-glucosidase: PS1M3_12610.
  Prunasin <=> Amygdalin. Prunasin + D-Glucose <=> Amygdalin + H2O (R02985, EC 3.2.1.21). Catalysed by beta-glucosidase: celD_1, celD_2; beta-glucosidase: PS1M3_12610.
  Quercetin <=> Isoquercitrin. Isoquercitrin + H2O <=> Quercetin + beta-D-Glucose (R13065, EC 3.2.1.21). Catalysed by beta-glucosidase: celD_1, celD_2; beta-glucosidase: PS1M3_12610.
  4-Coumaryl alcohol <=> p-Hydroxyphenyl lignin (R04007, EC 1.11.1.21). Catalysed by catalase-peroxidase: katG1.
  Coniferyl alcohol <=> Guaiacyl lignin (R02596, EC 1.11.1.21). Catalysed by catalase-peroxidase: katG1.
  Sinapyl alcohol <=> Syringyl lignin (R03919, EC 1.11.1.21). Catalysed by catalase-peroxidase: katG1.
  Itaconate <=> Itaconyl-CoA. ATP + Itaconate + CoA <=> ADP + Orthophosphate + Itaconyl-CoA (R02404, EC 6.2.1.5). Catalysed by succinyl-CoA synthetase beta subunit: sucC.
  Glycerone phosphate <=> Methylglyoxal. Glycerone phosphate <=> Methylglyoxal + Orthophosphate (R01016, EC 4.2.3.3). Catalysed by methylglyoxal synthase: mgsA (PS1M3_08080).
  GTP <=> Guanosine 3'-diphosphate 5'-triphosphate. ATP + GTP <=> AMP + Guanosine 3'-diphosphate 5'-triphosphate (R00429, EC 2.7.6.5). Catalysed by GTP pyrophosphokinase: relA (PS1M3_23630); GTP diphosphokinase / guanosine-3',5'-bis(diphosphate) 3'-diphosphatase: spoT (PS1M3_02570).
  Guanosine 3',5'-bis(diphosphate) <=> GDP. Guanosine 3',5'-bis(diphosphate) + H2O <=> GDP + Diphosphate (R00336, EC 3.1.7.2). Catalysed by GTP diphosphokinase / guanosine-3',5'-bis(diphosphate) 3'-diphosphatase: spoT.
  GDP <=> GTP. GTP + Pyruvate <=> GDP + Phosphoenolpyruvate (R00430, EC 2.7.1.40). Catalysed by pyruvate kinase: pykA.
  GMP <=> Guanosine. ATP + Guanosine <=> ADP + GMP (R01228, EC 2.7.1.73). Catalysed by inosine kinase: gsk (PS1M3_06330).
  Xanthosine 5'-phosphate <=> Xanthosine. Xanthosine 5'-phosphate + H2O <=> Xanthosine + Orthophosphate (R02719, EC 3.1.3.5). Catalysed by 5'/3'-nucleotidase: surE.
  Xanthosine <=> Xanthine. Xanthosine + Orthophosphate <=> Xanthine + alpha-D-Ribose 1-phosphate (R02297, EC 2.4.2.1). Catalysed by purine-nucleoside phosphorylase: deoD-2.
  dGTP <=> dGMP. dGTP + H2O <=> dGMP + Diphosphate (R01855, EC 3.6.1.-). Catalysed by XTP/dITP diphosphohydrolase: rdgB (PS1M3_27470).
  Deoxyguanosine <=> dGMP. dGMP + H2O <=> Deoxyguanosine + Orthophosphate (R01968, EC 3.1.3.5). Catalysed by 5'/3'-nucleotidase: surE.
  Deoxyguanosine <=> Guanine. Deoxyguanosine + Orthophosphate <=> Guanine + 2-Deoxy-D-ribose 1-phosphate (R01969, EC 2.4.2.1). Catalysed by purine-nucleoside phosphorylase: deoD-2.
  Dihydrofolate <=> Folate. Dihydrofolate + NAD+ <=> Folate + NADH + H+ (R02235, EC 1.5.1.3). Catalysed by dihydrofolate reductase: folA.
  Folate <=> Tetrahydrofolate. Tetrahydrofolate + 2 NAD+ <=> Folate + 2 NADH + 2 H+ (R00937, EC 1.5.1.3). Catalysed by dihydrofolate reductase: folA.
  Tetrahydrofolate <=> 10-Formyltetrahydrofolate. 10-Formyltetrahydrofolate + H2O <=> Formate + Tetrahydrofolate (R00944, EC 3.5.1.10). Catalysed by formyltetrahydrofolate deformylase: purU (PS1M3_24020).
  Folinic acid <=> 5,10-Methenyltetrahydrofolate. ATP + Folinic acid + H+ <=> ADP + Orthophosphate + 5,10-Methenyltetrahydrofolate (R02301, EC 6.3.3.2). Catalysed by 5-formyltetrahydrofolate cyclo-ligase: ygfA (PS1M3_24330).
  Tetrahydrofolate <=> 5,10-Methenyltetrahydrofolate. 5'-Phosphoribosylglycinamide + 5,10-Methenyltetrahydrofolate + H2O <=> 5'-Phosphoribosyl-N-formylglycinamide + Tetrahydrofolate (R04326, EC 2.1.2.2). Catalysed by phosphoribosylglycinamide formyltransferase 1: purN.
  Folate <=> Tetrahydrofolate. Tetrahydrofolate + 2 NADP+ <=> Folate + 2 NADPH + 2 H+ (R00940, EC 1.5.1.3). Catalysed by dihydrofolate reductase: folA.
  Dihydrofolate <=> Folate. Dihydrofolate + NADP+ <=> Folate + NADPH + H+ (R02236, EC 1.5.1.3). Catalysed by dihydrofolate reductase: folA.
  L-Methionine <=> Methanethiol. O-Acetyl-L-homoserine + Methanethiol <=> L-Methionine + Acetate (R00651, EC 2.5.1.49). Catalysed by O-acetylhomoserine (thiol)-lyase: metY (PS1M3_38030).
  Thiosulfate <=> Sulfite. Thiosulfate + Cyanide ion <=> Sulfite + Thiocyanate (R01931, EC 2.8.1.1). Catalysed by thiosulfate sulfurtransferase: glpE (PS1M3_06530).
  P1,P4-Bis(5'-adenosyl)tetraphosphate <=> ADP. P1,P4-Bis(5'-adenosyl)tetraphosphate + H2O <=> 2 ADP (R00125, EC 3.6.1.41). Catalysed by bis(5'-nucleosyl)-tetraphosphatase (symmetrical): apaH (PS1M3_28250).
  Adenosine <=> Adenine. Adenosine + Orthophosphate <=> Adenine + alpha-D-Ribose 1-phosphate (R01561, EC 2.4.2.1). Catalysed by purine-nucleoside phosphorylase: deoD-2.
  AMP <=> Adenine. AMP + Diphosphate <=> Adenine + 5-Phospho-alpha-D-ribose 1-diphosphate (R00190, EC 2.4.2.7). Catalysed by adenine phosphoribosyltransferase: apt (PS1M3_19450).
  3',5'-Cyclic AMP <=> AMP. 3',5'-Cyclic AMP + H2O <=> AMP (R00191, EC 3.1.4.53). Catalysed by 3',5'-cyclic-AMP phosphodiesterase: cpdA (PS1M3_27280).
  dATP <=> dADP. dATP + Pyruvate <=> dADP + Phosphoenolpyruvate (R01138, EC 2.7.1.40). Catalysed by pyruvate kinase: pykA.
  dADP <=> dAMP. ATP + dAMP <=> ADP + dADP (R01547, EC 2.7.4.3). Catalysed by adenylate kinase: adk.
  dAMP <=> Deoxyadenosine. dAMP + H2O <=> Deoxyadenosine + Orthophosphate (R02088, EC 3.1.3.5). Catalysed by 5'/3'-nucleotidase: surE.
  Deoxyadenosine <=> Deoxyinosine. Deoxyadenosine + H2O <=> Deoxyinosine + Ammonia (R02556, EC 3.5.4.4). Catalysed by adenosine deaminase: add.
  Deoxyadenosine <=> Adenine. Deoxyadenosine + Orthophosphate <=> Adenine + 2-Deoxy-D-ribose 1-phosphate (R02557, EC 2.4.2.1). Catalysed by purine-nucleoside phosphorylase: deoD-2.
  L-Methionine <=> Methanethiol. L-Methionine + H2O <=> Methanethiol + Ammonia + 2-Oxobutanoate (R00654, EC 4.4.1.11). Catalysed by methionine-gamma-lyase: mdeA (PS1M3_09810).
  1-(5'-Phosphoribosyl)-5-amino-4-imidazolecarboxamide <=> 5-Amino-4-imidazolecarboxyamide. 1-(5'-Phosphoribosyl)-5-amino-4-imidazolecarboxamide + Diphosphate <=> 5-Amino-4-imidazolecarboxyamide + 5-Phospho-alpha-D-ribose 1-diphosphate (R04378, EC 2.4.2.7). Catalysed by adenine phosphoribosyltransferase: apt.
  IMP <=> Inosine. ATP + Inosine <=> ADP + IMP (R01131, EC 2.7.1.73). Catalysed by inosine kinase: gsk.
  Hypoxanthine <=> Deoxyinosine. Deoxyinosine + Orthophosphate <=> Hypoxanthine + 2-Deoxy-D-ribose 1-phosphate (R02748, EC 2.4.2.1). Catalysed by purine-nucleoside phosphorylase: deoD-2.
  Dimethylallyl diphosphate <=> tRNA containing 6-isopentenyladenosine. Dimethylallyl diphosphate + tRNA adenine <=> Diphosphate + tRNA containing 6-isopentenyladenosine (R01122, EC 2.5.1.75). Catalysed by tRNA dimethylallyltransferase: miaA (PS1M3_29720).
  3-Methyl-2-oxobutanoic acid <=> L-Valine. L-Valine + Pyruvate <=> 3-Methyl-2-oxobutanoic acid + L-Alanine (R01215, EC 2.6.1.66). Catalysed by valine--pyruvate aminotransferase: avtA (PS1M3_17340).
  3-Methyl-2-oxobutanoic acid <=> L-Valine. L-Valine + H2O + NAD+ <=> 3-Methyl-2-oxobutanoic acid + Ammonia + NADH + H+ (R01434, EC 1.4.1.9). Catalysed by leucine dehydrogenase: ldh (PS1M3_19700).
  3-Methyl-2-oxobutanoic acid <=> [Dihydrolipoyllysine-residue (2-methylpropanoyl)transferase] S-(2-methylpropanoyl)dihydrolipoyllysine. 3-Methyl-2-oxobutanoic acid + Enzyme N6-(lipoyl)lysine <=> [Dihydrolipoyllysine-residue (2-methylpropanoyl)transferase] S-(2-methylpropanoyl)dihydrolipoyllysine + CO2 (R01701, EC 1.2.4.4). Catalysed by 2-oxoisovalerate dehydrogenase E1 component subunit alpha: bkdA1; 2-oxoisovalerate dehydrogenase E1 component subunit beta: bkdA2.
  2-Oxobutanoate <=> 2-(alpha-Hydroxypropyl)thiamine diphosphate. 2-Oxobutanoate + Thiamin diphosphate <=> 2-(alpha-Hydroxypropyl)thiamine diphosphate + CO2 (R10996, EC 1.2.4.4). Catalysed by 2-oxoisovalerate dehydrogenase E1 component subunit alpha: bkdA1; 2-oxoisovalerate dehydrogenase E1 component subunit beta: bkdA2.
  2-(alpha-Hydroxypropyl)thiamine diphosphate <=> Enzyme N6-(S-propyldihydrolipoyl)lysine. 2-(alpha-Hydroxypropyl)thiamine diphosphate + Enzyme N6-(lipoyl)lysine <=> Enzyme N6-(S-propyldihydrolipoyl)lysine + Thiamin diphosphate (R10997, EC 1.2.4.4). Catalysed by 2-oxoisovalerate dehydrogenase E1 component subunit alpha: bkdA1; 2-oxoisovalerate dehydrogenase E1 component subunit beta: bkdA2.
  (S)-3-Methyl-2-oxopentanoic acid <=> L-Isoleucine. L-Isoleucine + NAD+ + H2O <=> (S)-3-Methyl-2-oxopentanoic acid + Ammonia + NADH + H+ (R02196, EC 1.4.1.9). Catalysed by leucine dehydrogenase: ldh.
  (S)-3-Methyl-2-oxopentanoic acid <=> [Dihydrolipoyllysine-residue (2-methylpropanoyl)transferase] S-(2-methylbutanoyl)dihydrolipoyllysine. (S)-3-Methyl-2-oxopentanoic acid + Enzyme N6-(lipoyl)lysine <=> [Dihydrolipoyllysine-residue (2-methylpropanoyl)transferase] S-(2-methylbutanoyl)dihydrolipoyllysine + CO2 (R04225, EC 1.2.4.4). Catalysed by 2-oxoisovalerate dehydrogenase E1 component subunit alpha: bkdA1; 2-oxoisovalerate dehydrogenase E1 component subunit beta: bkdA2.
  (S)-2-Methylbutanoyl-CoA <=> [Dihydrolipoyllysine-residue (2-methylpropanoyl)transferase] S-(2-methylbutanoyl)dihydrolipoyllysine. (S)-2-Methylbutanoyl-CoA + Enzyme N6-(dihydrolipoyl)lysine <=> CoA + [Dihydrolipoyllysine-residue (2-methylpropanoyl)transferase] S-(2-methylbutanoyl)dihydrolipoyllysine (R03174, EC 2.3.1.168). Catalysed by 2-oxoisovalerate dehydrogenase E2 component (dihydrolipoyl transacylase): bkdB.
  D-Fructose 1-phosphate <=> Glycerone phosphate. D-Fructose 1-phosphate <=> Glycerone phosphate + D-Glyceraldehyde (R02568, EC 4.1.2.13). Catalysed by fructose-bisphosphate aldolase, class II: fba.
  beta-D-Glucose <=> beta-D-Glucose 6-phosphate. ATP + beta-D-Glucose <=> ADP + beta-D-Glucose 6-phosphate (R01600, EC 2.7.1.2). Catalysed by glucokinase: glk.
  alpha-D-Glucose <=> Dextrin. Dextrin + H2O <=> D-Glucose + Dextrin (R01791, EC 3.2.1.3). Catalysed by glucoamylase: cga (PS1M3_13820).
  CMP <=> Cytidine. CMP + H2O <=> Cytidine + Orthophosphate (R00511, EC 3.1.3.5, 3.1.3.-). Catalysed by 5'/3'-nucleotidase: surE; pyrimidine 5'-nucleotidase: yjjG (PS1M3_05450).
  Cytidine <=> Uridine. Cytidine + H2O <=> Uridine + Ammonia (R01878, EC 3.5.4.5). Catalysed by cytidine deaminase: cdd (PS1M3_36470).
  CMP <=> Cytidine. ATP + Cytidine <=> ADP + CMP (R00513, EC 2.7.1.48). Catalysed by uridine kinase: udk (PS1M3_33800).
  CMP <=> Cytidine. UTP + Cytidine <=> UDP + CMP (R00516). Catalysed by uridine kinase: udk.
  CMP <=> Cytidine. GTP + Cytidine <=> GDP + CMP (R00517, EC 2.7.1.48). Catalysed by uridine kinase: udk.
  CMP <=> Cytidine. dATP + Cytidine <=> dADP + CMP (R01548). Catalysed by uridine kinase: udk.
  CMP <=> Cytidine. dGTP + Cytidine <=> dGDP + CMP (R02091). Catalysed by uridine kinase: udk.
  CMP <=> Cytidine. dCTP + Cytidine <=> dCDP + CMP (R02371). Catalysed by uridine kinase: udk.
  CMP <=> Cytidine. dUTP + Cytidine <=> dUDP + CMP (R02372). Catalysed by uridine kinase: udk.
  CDP <=> CMP. ATP + CMP <=> ADP + CDP (R00512, EC 2.7.4.25). Catalysed by CMP/dCMP kinase: cmk (PS1M3_15150).
  dCTP <=> dUTP. dCTP + H2O <=> dUTP + Ammonia (R02325, EC 3.5.4.13). Catalysed by dCTP deaminase: dcd (PS1M3_13430).
  dUDP <=> dUMP. ATP + dUMP <=> ADP + dUDP (R02098, EC 2.7.4.9). Catalysed by dTMP kinase: tmk.
  Glutaconyl-1-CoA <=> Crotonoyl-CoA. Glutaconyl-1-CoA <=> Crotonoyl-CoA + CO2 (R03028, EC 1.3.8.6, 7.2.4.5). Catalysed by carboxybiotin decarboxylase: oadB.
  L-Serine <=> D-Serine (R00589, EC 5.1.1.10). Catalysed by amino-acid racemase: ygeA.
  L-Serine <=> 5,10-Methylenetetrahydromethanopterin. L-Serine + 5,6,7,8-Tetrahydromethanopterin <=> 5,10-Methylenetetrahydromethanopterin + Glycine + H2O (R09099, EC 2.1.2.1). Catalysed by glycine hydroxymethyltransferase: glyA.
  Uroporphyrinogen I <=> Coproporphyrinogen I. Uroporphyrinogen I <=> Coproporphyrinogen I + 4 CO2 (R04972, EC 4.1.1.37). Catalysed by uroporphyrinogen decarboxylase: hemE.
  Heme <=> Heme O. Heme + H2O + trans,trans-Farnesyl diphosphate <=> Heme O + Diphosphate (R07411, EC 2.5.1.141). Catalysed by heme o synthase: cyoE (PS1M3_01470).
  Heme O <=> Heme A. Heme O + H2O + 2 Acceptor <=> Heme A + 2 Reduced acceptor (R07412, EC 1.17.99.9). Catalysed by heme a synthase: ctaA (PS1M3_01460).
  Hydroxyproline <=> L-1-Pyrroline-3-hydroxy-5-carboxylate. Hydroxyproline + NAD+ <=> L-1-Pyrroline-3-hydroxy-5-carboxylate + NADH + H+ (R03291, EC 1.5.1.2). Catalysed by pyrroline-5-carboxylate reductase: proC.
  Hydroxyproline <=> L-1-Pyrroline-3-hydroxy-5-carboxylate. Hydroxyproline + NADP+ <=> L-1-Pyrroline-3-hydroxy-5-carboxylate + NADPH + H+ (R03293, EC 1.5.1.2). Catalysed by pyrroline-5-carboxylate reductase: proC.
  alpha-D-Ribose 1-phosphate <=> D-Ribose 5-phosphate (R01057, EC 5.4.2.2, 5.4.2.7). Catalysed by phosphoglucomutase: pgm; phosphopentomutase: deoB (PS1M3_33810).
  UMP <=> Uridine. UMP + H2O <=> Uridine + Orthophosphate (R00963, EC 3.1.3.5, 3.1.3.-). Catalysed by 5'/3'-nucleotidase: surE; pyrimidine 5'-nucleotidase: yjjG.
  UMP <=> Uracil. UMP + Diphosphate <=> Uracil + 5-Phospho-alpha-D-ribose 1-diphosphate (R00966, EC 2.4.2.9). Catalysed by uracil phosphoribosyltransferase: upp (PS1M3_37100).
  UMP <=> Uridine. UTP + Uridine <=> UDP + UMP (R00967). Catalysed by uridine kinase: udk.
  UMP <=> Uridine. GTP + Uridine <=> GDP + UMP (R00968, EC 2.7.1.48). Catalysed by uridine kinase: udk.
  UMP <=> Uridine. ITP + Uridine <=> IDP + UMP (R00970). Catalysed by uridine kinase: udk.
  UMP <=> Uridine. dGTP + Uridine <=> dGDP + UMP (R01880). Catalysed by uridine kinase: udk.
  UMP <=> Uridine. dTTP + Uridine <=> dTDP + UMP (R02097). Catalysed by uridine kinase: udk.
  UMP <=> Uridine. dCTP + Uridine <=> dCDP + UMP (R02327). Catalysed by uridine kinase: udk.
  UMP <=> Uridine. dUTP + Uridine <=> dUDP + UMP (R02332). Catalysed by uridine kinase: udk.
  Riboflavin <=> FMN. FMN + H2O <=> Riboflavin + Orthophosphate (R00548, EC 3.1.3.102, 3.1.3.2). Catalysed by tartrate-resistant acid phosphatase type 5: PS1M3_07440; FMN hydrolase / 5-amino-6-(5-phospho-D-ribitylamino)uracil phosphatase: yigB.
  Thiamin diphosphate <=> Thiamin monophosphate. Thiamin diphosphate + H2O <=> Thiamin monophosphate + Orthophosphate (R00615, EC 3.6.1.-). Catalysed by ribosome biogenesis GTPase / thiamine phosphate phosphatase: rsgA.
  Thiamin diphosphate <=> Thiamin triphosphate. Thiamin diphosphate + ADP <=> Thiamin triphosphate + AMP (R11319, EC 2.7.4.3). Catalysed by adenylate kinase: adk.
  Inositol 1-phosphate <=> myo-Inositol. Inositol 1-phosphate + H2O <=> myo-Inositol + Orthophosphate (R01185, EC 3.1.3.25). Catalysed by myo-inositol-1(or 4)-monophosphatase: PS1M3_29130.
  2-Polyprenyl-6-methoxy-1,4-benzoquinone <=> 2-Polyprenyl-3-methyl-6-methoxy-1,4-benzoquinone. 2-Polyprenyl-6-methoxy-1,4-benzoquinone + S-Adenosyl-L-methionine <=> 2-Polyprenyl-3-methyl-6-methoxy-1,4-benzoquinone + S-Adenosyl-L-homocysteine (R08774). Catalysed by demethylmenaquinone methyltransferase / 2-methoxy-6-polyprenyl-1,4-benzoquinol methylase: ubiE.
  Links Ubiquinol and Ubiquinone. 2 Ubiquinol + Oxygen + 4 H+ <=> 2 Ubiquinone + 2 H2O + 4 H+ (R11325, EC 7.1.1.7). Catalysed by cytochrome bd ubiquinol oxidase subunit I: cydA (PS1M3_10070); cytochrome bd ubiquinol oxidase subunit II: cydB (PS1M3_10060).
  meso-2,6-Diaminoheptanedioate <=> UDP-N-acetylmuramoyl-L-alanyl-gamma-D-glutamyl-meso-2,6-diaminopimelate. ATP + UDP-N-acetylmuramoyl-L-alanyl-D-glutamate + meso-2,6-Diaminoheptanedioate <=> ADP + Orthophosphate + UDP-N-acetylmuramoyl-L-alanyl-gamma-D-glutamyl-meso-2,6-diaminopimelate (R02788, EC 6.3.2.13). Catalysed by UDP-N-acetylmuramoyl-L-alanyl-D-glutamate--2,6-diaminopimelate ligase: murE (PS1M3_05330).
  UDP-N-acetylmuramoyl-L-alanyl-gamma-D-glutamyl-meso-2,6-diaminopimelate <=> UDP-N-acetylmuramoyl-L-alanyl-D-glutamyl-6-carboxy-L-lysyl-D-alanyl-D-alanine. ATP + UDP-N-acetylmuramoyl-L-alanyl-gamma-D-glutamyl-meso-2,6-diaminopimelate + D-Alanyl-D-alanine <=> ADP + Orthophosphate + UDP-N-acetylmuramoyl-L-alanyl-D-glutamyl-6-carboxy-L-lysyl-D-alanyl-D-alanine (R04617, EC 6.3.2.10). Catalysed by UDP-N-acetylmuramoyl-tripeptide--D-alanyl-D-alanine ligase: murF (PS1M3_05340).
  UDP-N-acetylmuramoyl-L-alanyl-D-glutamyl-6-carboxy-L-lysyl-D-alanyl-D-alanine <=> Undecaprenyl-diphospho-N-acetylmuramoyl-L-alanyl-D-glutamyl-meso-2,6-diaminopimeloyl-D-alanyl-D-alanine. UDP-N-acetylmuramoyl-L-alanyl-D-glutamyl-6-carboxy-L-lysyl-D-alanyl-D-alanine + di-trans,poly-cis-Undecaprenyl phosphate <=> UMP + Undecaprenyl-diphospho-N-acetylmuramoyl-L-alanyl-D-glutamyl-meso-2,6-diaminopimeloyl-D-alanyl-D-alanine (R05630, EC 2.7.8.13). Catalysed by phospho-N-acetylmuramoyl-pentapeptide-transferase: mraY (PS1M3_05350).
  Undecaprenyl-diphospho-N-acetylmuramoyl-L-alanyl-D-glutamyl-meso-2,6-diaminopimeloyl-D-alanyl-D-alanine <=> Undecaprenyl-diphospho-N-acetylmuramoyl-(N-acetylglucosamine)-L-alanyl-D-glutamyl-meso-2,6-diaminopimeloyl-D-alanyl-D-alanine. Undecaprenyl-diphospho-N-acetylmuramoyl-L-alanyl-D-glutamyl-meso-2,6-diaminopimeloyl-D-alanyl-D-alanine + UDP-N-acetyl-alpha-D-glucosamine <=> Undecaprenyl-diphospho-N-acetylmuramoyl-(N-acetylglucosamine)-L-alanyl-D-glutamyl-meso-2,6-diaminopimeloyl-D-alanyl-D-alanine + UDP (R05032, EC 2.4.1.227). Catalysed by UDP-N-acetylglucosamine--N-acetylmuramyl-(pentapeptide) pyrophosphoryl-undecaprenol N-acetylglucosamine transferase: murG (PS1M3_05380).
  Sucrose <=> D-Glucose + D-Fructose. Sucrose + H2O <=> D-Fructose + D-Glucose (R00801, EC 3.2.1.20). Catalysed by alpha-glucosidase: susB (PS1M3_01750), algA (PS1M3_13760).
  UDP-glucose <=> Cellulose. UDP-glucose + Cellulose <=> UDP + Cellulose (R02889, EC 2.4.1.12). Catalysed by cellulose synthase (UDP-forming): bcsA (PS1M3_08230).
  Cellobiose <=> D-Glucose. Cellobiose + H2O <=> 2 D-Glucose (R00306, EC 3.2.1.21). Catalysed by beta-glucosidase: celD_1, celD_2; beta-glucosidase: PS1M3_12610.
  Cellodextrin <=> Cellobiose. Cellodextrin + (n-2) H2O <=> (n-2) D-Glucose + Cellobiose (R02887, EC 3.2.1.21). Catalysed by beta-glucosidase: celD_1, celD_2; beta-glucosidase: PS1M3_12610.
  beta-D-Glucoside <=> D-Glucose. beta-D-Glucoside + H2O <=> D-Glucose + ROH (R03527, EC 3.2.1.21). Catalysed by beta-glucosidase: celD_1, celD_2; beta-glucosidase: PS1M3_12610.
  O-Succinyl-L-homoserine <=> 2-Oxobutanoate. O-Succinyl-L-homoserine + H2O <=> 2-Oxobutanoate + Succinate + Ammonia (R00999, EC 2.5.1.48). Catalysed by cystathionine gamma-synthase: metB.
